A KEGG organism pathway
Organism: Patiriisocius sp. Uisw_017 (Prokaryotes > Bacteria > Bacteroidota > Patiriisocius)
Derived from the reference map by orthology, which does not show that the pathway is active here.
Only part of this genome's gene assignments is listed here.

Reactions
- Enzyme N6-(dihydrolipoyl)lysine <=> Enzyme N6-(lipoyl)lysine. Enzyme N6-(dihydrolipoyl)lysine + NAD+ <=> Enzyme N6-(lipoyl)lysine + NADH + H+ (R07618, EC 1.8.1.4). Catalysed by dihydrolipoyl dehydrogenase: lpdA (ABXT67_11890), lpdA (ABXT67_15045).
- Succinyl-CoA <=> Succinate. ATP + Succinate + CoA <=> ADP + Orthophosphate + Succinyl-CoA (R00405, EC 6.2.1.5). Catalysed by succinyl-CoA synthetase alpha subunit: sucD (ABXT67_13355); succinyl-CoA synthetase beta subunit: sucC (ABXT67_10810).
- Fumarate <=> (S)-Malate. (S)-Malate <=> Fumarate + H2O (R01082, EC 4.2.1.2). Catalysed by fumarate hydratase, class II: fumC (ABXT67_13025).

This pathway is Citrate cycle (TCA cycle) - Patiriisocius sp. Uisw_017.
KEGG pathway pati00020
Class: Metabolism > Carbohydrate metabolism
